AGORA2 Escherichia coli KTE207: Alanine and aspartate metabolism
Organism: Escherichia coli KTE207
12 reactions and 18 genes.

reaction | equation | compartment | EC | gene rule | PMID
Alanine Racemase | L-alanine <=> D-alanine | cytosol | 5.1.1.1 | 1181753.3.211.peg or 1181753.3.2041.peg | -
D-alanine--D-alanine ligase (EC 6.3.2.4) | 2 D-alanine + ATP => ADP + D-Alanyl-D-alanine + proton + hydrogenphosphate | cytosol | 6.3.2.4 | - | -
D-Amino acid dehydrogenase | D-alanine + Flavin adenine dinucleotide oxidized + Water => Flavin adenine dinucleotide reduced + Ammonium + Pyruvate | cytosol | 1.4.99.1 | WP_001266908.1 or A15O_RS13390 | -
N-Acetyl-L-Aspartate Amidohydrolase | N-acetyl-L-aspartate(2-) + Water => Acetate + L-aspartate | cytosol | 3.5.1.15 | A15O_RS10935 | -
Argininosuccinate Synthase | L-aspartate + ATP + L-citrulline => AMP + N(omega)-(L-Arginino)succinate + proton + Diphosphate | cytosol | 6.3.4.5 | 1181753.3.4144_23.peg | -
Argininosuccinate Lyase | N(omega)-(L-Arginino)succinate <=> L-arginine + Fumarate | cytosol | 4.3.2.1 | 1181753.3.111_26.peg or 1181753.3.1945_25.peg | -
Asparagine Synthase (Glutamine-Hydrolysing) | L-aspartate + ATP + L-glutamine + Water => AMP + L-asparagine + L-glutamate + proton + Diphosphate | cytosol | 6.3.5.4 | 1181753.3.1388_11.peg | -
L Aspartate ammonia ligase ADP forming | L-aspartate + ATP + Ammonium <=> ADP + L-asparagine + proton + hydrogenphosphate | cytosol | - | A15O_RS04370 | -
L-Asparagine Amidohydrolase / Cyanoamino Acid Metabolism / Nitrogen Metabolism Ec:3.5.1.1 Ec:3.5.1.38 | L-asparagine + Water => L-aspartate + Ammonium | cytosol | 3.5.1.38 | 1181753.3.2559_16.peg or 1181753.3.3783_15.peg | -
asparagine synthetase | L-aspartate + ATP + Ammonium => AMP + L-asparagine + proton + Diphosphate | cytosol | 6.3.1.1 | 1181753.3.4736.peg | -
L-aspartase | L-aspartate => Fumarate + Ammonium | cytosol | 4.3.1.1 | WP_000069437.1 or A15O_RS21115 | -
Aspartate Transaminase | 2-Oxoglutarate + L-aspartate <=> L-glutamate + Oxaloacetate | cytosol | 2.6.1.1 | 1181753.3.1693.peg or 1181753.3.1786.peg or 1181753.3.637.peg | -

Genes: 1181753.3.211.peg, 1181753.3.2041.peg, 1181753.3.111_26.peg, 1181753.3.1945_25.peg, 1181753.3.4144_23.peg, 1181753.3.1388_11.peg, 1181753.3.4736.peg, A15O_RS04370, WP_000069437.1, A15O_RS21115, 1181753.3.1693.peg, 1181753.3.1786.peg, 1181753.3.637.peg, WP_001266908.1, A15O_RS13390, A15O_RS10935, 1181753.3.2559_16.peg, 1181753.3.3783_15.peg